Clostridium_butyricum_E4_str__BoNT_E_BL5262_SEED_model (marcelo-nd/bacarena_DF), a genome-scale metabolic model of Clostridium butyricum: subsystems with one or two reactions
The model file names no subsystems; reactions are grouped by the subsystem or pathway that their identifiers have in BiGG, VMH, KEGG or MetaCyc, so a group may be only a fragment of its pathway.

methylglyoxal degradation VI
- NAD + (R)-1,2-Propanediol <-> NADH + H+ + D-Lactaldehyde in the cytosol_0. Propane 1 2 diol NAD oxidoreductase (EC 1.1.1.77), encoded by fig|632245.3.peg.3793.

Biosynthesis of siderophore group nonribosomal peptides
- H2O + Isochorismate -> Pyruvate + 2,3-Dihydroxy-2,3-dihydrobenzoate in the cytosol_0. Isochorismate pyruvate-hydrolase (EC 3.3.2.1), encoded by fig|632245.3.peg.178 or fig|632245.3.peg.631.
- Isochorismate -> Pyruvate + SALC in the cytosol_0. isochorismate pyruvate lyase salicylate forming (EC 4.2.99.21), encoded by fig|632245.3.peg.2471.

Flavone and flavonol biosynthesis
- UDP-apiose + Cosmetin <-> UDP + Apiin in the cytosol_0. UDP apiose apigenin 7 O beta D glucoside 2 O beta D apiofuranosyltransferase (EC 2.4.2.25), encoded by fig|632245.3.peg.1889.
- S-Adenosyl-L-methionine + Apigenin <-> S-Adenosyl-homocysteine + H+ + Acacetin in the cytosol_0. S Adenosyl L methionine 5 7 4 trihydroxyflavone 4 O methyltransferase (EC 2.1.1.75), encoded by fig|632245.3.peg.557.

S-adenosyl-L-methionine cycle I
- S-Ribosylhomocysteine -> Homocysteine + 4-5-dihydroxy-2-3-pentanedione in the cytosol_0. S ribosylhomocysteine lyase (EC 4.4.1.21), encoded by fig|632245.3.peg.291.

superpathway of purines degradation in plants
- H2O + H+ + Guanosine <-> NH3 + Xanthosine in the cytosol_0. Guanosine aminohydrolase (EC 3.5.4.15), encoded by fig|632245.3.peg.1757 or fig|632245.3.peg.1758.

superpathway of (Kdo)2-lipid A biosynthesis
- D-Arabinose5-phosphate <-> D-Ribulose5-phosphate in the cytosol_0. D arabinose 5 phosphate aldose ketose isomerase (EC 5.3.1.13), encoded by fig|632245.3.peg.4233.

Ethylbenzene degradation
- H2O + 2-Hydroxy-6-oxo-octa-2,4-dienoate <-> H+ + Propionate + Oxopent-4-enoate in the cytosol_0. 2-Hydroxy-6-oxo-octa-2,4-dienoate acylhydrolase (EC 3.7.1.-), encoded by fig|632245.3.peg.1690.

(aminomethyl)phosphonate degradation
- H2O + PPi -> 2 Phosphate + H+ in the cytosol_0. diphosphate phosphohydrolase (EC 3.6.1.1), encoded by fig|632245.3.peg.913.

Selenocompound metabolism
- ATP + Selenate <-> PPi + H+ + Adenylylselenate in the cytosol_0. ATP selenate adenylyltransferase (EC 2.7.7.4), encoded by fig|632245.3.peg.965 or fig|632245.3.peg.958.
- H2O + ATP + Selenide <-> Phosphate + AMP + 2 H+ + Selenophosphate in the cytosol_0. ATP:selenide, water phosphotransferase (EC 2.7.9.3), encoded by fig|632245.3.peg.2352.

2-deoxy-D-glucose 6-phosphate degradation
- NAD + 2-Deoxy-D-gluconate <-> NADH + H+ + 3-Dehydro-2-deoxy-D-gluconate in the cytosol_0. 2-deoxy-D-gluconate 3-dehydrogenase (EC 1.1.1.125), encoded by fig|632245.3.peg.2283 or fig|632245.3.peg.589.

pyruvate fermentation to opines
- H2O + NAD + beta-Alanopine <-> NADH + Pyruvate + H+ + beta-Alanine in the cytosol_0. N D 1 carboxyethyl beta alanine NAD oxidoreductase beta alanine forming (EC 1.5.1.26), encoded by fig|632245.3.peg.132 or fig|632245.3.peg.4178.

Carbon fixation pathways in prokaryotes
- (3S)-Citryl-CoA <-> Acetyl-CoA + Oxaloacetate + H+ in the cytosol_0. 3S citryl CoA oxaloacetate lyase acetyl CoA forming (EC 4.1.3.34), encoded by fig|632245.3.peg.3510.

Fatty Acid Degradation
- 2 Acetyl-CoA <-> CoA + Acetoacetyl-CoA in the cytosol_0. Acetyl-CoA:acetyl-CoA C-acetyltransferase (EC 2.3.1.9), encoded by fig|632245.3.peg.1211.
- NAD + 1-Alcohol <-> NADH + H+ + RCHO in the cytosol_0. primary_alcohol:NAD+ oxidoreductase (EC 1.1.1.1, 1.1.1.71), encoded by fig|632245.3.peg.4186 or fig|632245.3.peg.4204 or fig|632245.3.peg.255.

L-proline biosynthesis II (from arginine)
- H2O + 2 H+ + Citrulline <-> CO2 + NH3 + Ornithine in the cytosol_0. L-Citrulline N5-carbamoyldihydrolase (EC 3.5.1.20), encoded by fig|632245.3.peg.2450.

poly(ribitol phosphate) wall teichoic acid biosynthesis I (B. subtilis)
- UDP-N-acetyl-D-mannosamine + Undecaprenyl diphospho N-acetyl-glucosamine <-> UDP + N-Acetyl-beta-D-mannosaminyl-1,4-N-acetyl-D- glucosaminyldiphosphoundecaprenol in the cytosol_0. UDP N acetyl D mannosamine N acetyl beta D glucosaminyldiphosphoundecaprenol beta 1 4 N acetylmannosaminyltransferase (EC 2.4.1.187), encoded by fig|632245.3.peg.3416.

Steroid biosynthesis
- S-Adenosyl-L-methionine + Cycloartenol <-> S-Adenosyl-homocysteine + H+ + 24-Methylenecycloartanol in the cytosol_0. rxn07312 (EC 2.1.1.41), encoded by fig|632245.3.peg.4177.
- S-Adenosyl-L-methionine + Zymosterol <-> S-Adenosyl-homocysteine + H+ + Fecosterol in the cytosol_0. S-Adenosyl-L-methionine:zymosterol C-methyltransferase (EC 2.1.1.41), encoded by fig|632245.3.peg.4177.

Sulfur metabolism
- APS + FADH2 -> FAD + AMP + 2 H+ + Sulfite in the cytosol_0. AMP sulfite acceptor oxidoreductase adenosine 5 phosphosulfate forming (EC 1.8.99.2), encoded by fig|632245.3.peg.2816 and fig|632245.3.peg.2817.

fructan biosynthesis
- 2 Sucrose <-> D-Glucose + 1F-beta-D-Fructosylsucrose in the cytosol_0. sucrose sucrose 1 beta D fructosyltransferase (EC 2.4.1.99), encoded by fig|632245.3.peg.1775.

glycerol degradation I
- Glycerol [cytosol_0] <-> Glycerol [extracellular_0]. glycerol transport in/out via diffusion reversible, encoded by fig|632245.3.peg.1958.

citrate lyase activation
- ATP + Dephospho-CoA <-> Adenine + 2'-(5''-triphosphoribosyl)-3'-dephospho-CoA in the cytosol_0. ATP 3 dephospho CoA 5 triphosphoribosyltransferase (EC 2.4.2.52, 2.7.8.25), encoded by fig|632245.3.peg.1214.

Clavulanic acid biosynthesis
- L-Arginine + Glyceraldehyde3-phosphate <-> Phosphate + H+ + L-N2-(2-Carboxyethyl)arginine in the cytosol_0. rxn03762 (EC 2.5.1.66), encoded by fig|632245.3.peg.4149 or fig|632245.3.peg.1200.

acetyl-CoA fermentation to butanoate II
- NADP + 3-Hydroxybutanoyl-CoA <-> NADPH + 2 H+ + Acetoacetyl-CoA in the cytosol_0. (S)-3-Hydroxybutanoyl-CoA:NADP+ oxidoreductase (EC 1.1.1.157, 1.1.1.36), encoded by fig|632245.3.peg.1302.

Synthesis and degradation of ketone bodies
- H2O + Acetyl-CoA + Acetoacetyl-CoA -> CoA + H+ + HMG-CoA in the cytosol_0. acetyl CoA acetoacetyl CoA C acetyltransferase thioester hydrolysing carboxymethyl forming (EC 2.3.3.10, 4.1.3.5), encoded by fig|632245.3.peg.455.

Ether lipid metabolism
- CMP + 2 H+ + Plasmenylethanolamine <-> CDPethanolamine + 1-Alkenyl-2-acylglycerol in the cytosol_0. rxn07261 (EC 2.7.8.1), encoded by fig|632245.3.peg.2041.
- CDPethanolamine + 1-Alkyl-2-acylglycerol <-> CMP + 2 H+ + 1-Alkyl-2-acylglycerophosphoethanolamine in the cytosol_0. CDPethanolamine 1 alkyl 2 acylglycerol ethanolaminephosphotransferase (EC 2.7.8.1), encoded by fig|632245.3.peg.2041.

Cyanoamino acid metabolism
- Formamide <-> H2O + HCN in the cytosol_0. formamide hydro lyase cyanide forming (EC 2.7.1.59, 4.2.1.66, 5.1.3.8), encoded by fig|632245.3.peg.2282.
- (Z)-Phenylacetaldehyde oxime <-> H2O + Benzyl cyanide in the cytosol_0. (Z)-phenylacetaldehyde-oxime hydro-lyase (EC 4.99.1.7), encoded by fig|632245.3.peg.1597.

succinoglycan biosynthesis
- UDP-galactose + Undecaprenylphosphate <-> UMP + alpha-D-Galactosyl-diphosphoundecaprenol in the cytosol_0. UDP galactose:undecaprenyl-phosphate galactose phosphotransferase (EC 2.7.8.6), encoded by fig|632245.3.peg.1923 or fig|632245.3.peg.832.

Indole alkaloid biosynthesis
- S-Adenosyl-L-methionine + 16-Methoxy-2,3-dihydro-3-hydroxytabersonine <-> S-Adenosyl-homocysteine + H+ + Deacetoxyvindoline in the cytosol_0. S Adenosyl L methionine 16 methoxy 2 3 dihydro 3 hydroxytabersonine N methyltransferase (EC 2.1.1.99), encoded by fig|632245.3.peg.2567.

DDT degradation
- H2O + 6-Oxo-2-hydroxy-7-(4'-chlorophenyl)-3,8,8-trichloroocta-2E,4E,7E- trienoate <-> H+ + 2-(4'-Chlorophenyl)-3,3-dichloropropenoate + 2-Hydroxy-3-chloropenta-2,4-dienoate in the cytosol_0. rxn06905 (EC 3.7.1.-), encoded by fig|632245.3.peg.1690.

superoxide radicals degradation
- 2 H+ + 2 O2- -> O2 + H2O2 in the cytosol_0. Superoxide:superoxide oxidoreductase (EC 1.15.1.1), encoded by fig|632245.3.peg.230.

superpathway of chorismate metabolism
- H2O + GTP -> Formate + H+ + 7,8-Dihydroneopterin 3'-triphosphate in the cytosol_0. GTP 7,8-8,9-dihydrolase (EC 3.5.4.16), encoded by fig|632245.3.peg.2867 or fig|632245.3.peg.1704.
- 1-4-Dihydroxy-2-naphthoate + Farnesylfarnesylgeraniol -> CO2 + PPi + 2-Demethylmenaquinol 8 in the cytosol_0. 1,4-dihydroxy-2-naphthoate octaprenyltransferase (EC 2.5.1.74), encoded by unknown gene.

rubber biosynthesis
- Isopentenyldiphosphate + Farnesyldiphosphate -> PPi + H+ + trans,trans,cis-Geranylgeranyl diphosphate in the cytosol_0. Farnesyl diphosphate Isopentenyl diphosphate farnesyl cistransferase (EC 2.5.1.-), encoded by fig|632245.3.peg.1708 or fig|632245.3.peg.3073.

sophoraflavanone G biosynthesis
- DMAPP + Leachianone G <-> PPi + H+ + Sophoraflavanone G in the cytosol_0. dimethylallyl-diphosphate:leachianone-G 2''-dimethylallyltransferase (EC 2.5.1.71), encoded by fig|632245.3.peg.2580.

Tropane, piperidine and pyridine alkaloid biosynthesis
- Acetyl-CoA + Pseudotropine <-> CoA + Acetylpseudotropine in the cytosol_0. acetyl-CoA:pseudotropine O-acetyltransferase (EC 2.3.1.186), encoded by fig|632245.3.peg.1426.

glycerol degradation V
- Phosphoenolpyruvate + Glycerone <-> Pyruvate + Glycerone-phosphate in the cytosol_0. Phosphoenolpyruvate:glycerone phosphotransferase (EC 2.7.1.121), encoded by (fig|632245.3.peg.462 or fig|632245.3.peg.1047) or (fig|632245.3.peg.1047 or fig|632245.3.peg.462) or (fig|632245.3.peg.461 or fig|632245.3.peg.1048) or (fig|632245.3.peg.460 or fig|632245.3.peg.1049).

superpathway of phospholipid biosynthesis II (plants)
- CTP + N-Methylethanolamine phosphate <-> PPi + CDP-N-methylethanolamine in the cytosol_0. CTP:N-methylethanolamine-phosphate cytidylyltransferase (EC 2.7.7.57), encoded by fig|632245.3.peg.1502.

ATP biosynthesis
- ADP [cytosol_0] + Phosphate [cytosol_0] + 4 H+ [extracellular_0] <-> H2O [cytosol_0] + ATP [cytosol_0] + 3 H+ [cytosol_0]. F1 ATPase (EC 3.6.3.14, 7.1.2.2), encoded by fig|632245.3.peg.1205 and unknown gene and fig|632245.3.peg.1204 and unknown genes and fig|632245.3.peg.1206 and fig|632245.3.peg.1203 and unknown genes.

adenosylcobalamin biosynthesis II (aerobic)
- S-Adenosyl-L-methionine + UroporphyrinogenIII <-> S-Adenosyl-homocysteine + H+ + Precorrin 1 in the cytosol_0. S-adenosyl-L-methionine:uroporphyrinogen-III C-methyltransferase (EC 2.1.1.107), encoded by fig|632245.3.peg.1729.
- S-Adenosyl-L-methionine + Precorrin 1 <-> S-Adenosyl-homocysteine + Precorrin 2 in the cytosol_0. S-adenosyl-L-methionine:precorrin-1 C-methyltransferase (EC 2.1.1.107), encoded by fig|632245.3.peg.1729.

Dioxin degradation
- H2O + 2-Hydroxy-6-oxo-(2'-aminophenyl)-hexa-2,4-dienoate <-> H+ + Anthranilate + Oxopent-4-enoate in the cytosol_0. 2-Hydroxy-6-oxo-(2'-aminophenyl)-hexa-2,4-dienoate benzoylhydrolase (EC 3.7.1.-, 3.7.1.13), encoded by fig|632245.3.peg.1690.

Penicillin and cephalosporin biosynthesis
- H2O + Penam <-> H+ + Penicilloic acid in the cytosol_0. Penicillin hydrolase (EC 3.5.2.6), encoded by fig|632245.3.peg.3402 or fig|632245.3.peg.359.

Caprolactam degradation
- H2O + O2 + Cyclohexanamine <-> NH3 + H2O2 + Cyclohexanone in the cytosol_0. Cyclohexylamine:oxygen oxidoreductase (deaminating) (EC 1.4.3.12), encoded by fig|632245.3.peg.1546.

Lipopolysaccharide biosynthesis
- CTP + KDO -> PPi + H+ + CMP-KDO in the cytosol_0. CTP:3-deoxy-D-manno-octulosonate cytidylyltransferase (EC 2.7.7.38), encoded by fig|632245.3.peg.3072.

superpathway of methylglyoxal degradation
- D-Lactate + Ubiquinone-8 -> Pyruvate + Ubiquinol-8 in the cytosol_0. D-lactate dehydrogenase (EC 1.1.-.-, 1.1.2.4, 1.1.5.-), encoded by fig|632245.3.peg.2555.

aerobic respiration I (cytochrome c)
- NADH + H+ + Ubiquinone-8 -> NAD + Ubiquinol-8 in the cytosol_0. dihydronicotinamide adenine dinucleotide coenzyme Q reductase (EC 1.6.5.2, 1.6.5.3, 1.6.5.9), encoded by fig|632245.3.peg.1548.

4-hydroxyphenylacetate degradation
- H+ + 5-Carboxy-2-oxohept-3-enedioate <-> CO2 + 2-Oxohept-3-enedioate in the cytosol_0. 5-Oxopent-3-ene-1,2,5-tricarboxylate carboxy-lyase (EC 4.1.1.68), encoded by fig|632245.3.peg.2582.

Xylene degradation
- H2O + 2-Hydroxy-6-oxo-7-methylocta-2,4-dienoate <-> H+ + Oxopent-4-enoate + Isobutyrate in the cytosol_0. 2-Hydroxy-6-oxo-7-methylocta-2,4-dienoate acylhydrolase (EC 3.7.1.-), encoded by fig|632245.3.peg.1690.
- Acetate + H+ + Oxopent-4-enoate <-> H2O + 2-Hydroxy-6-oxo-hept-2,4-dienoate in the cytosol_0. 2-hydroxymuconic semi-aldehyde (m-xylene) (EC 3.7.1.-), encoded by fig|632245.3.peg.1690.

lactose degradation II
- H2O + 3-Ketolactose <-> beta-D-Glucose + 3-Keto-beta-D-galactose in the cytosol_0. 3-Ketolactose galactohydrolase (EC 3.2.1.23), encoded by fig|632245.3.peg.425 or fig|632245.3.peg.3649 or fig|632245.3.peg.189 or fig|632245.3.peg.3654.

Metabolism of xenobiotics by cytochrome P450
- NADH + H+ + Chloral hydrate <-> H2O + NAD + Trichloroethanol in the cytosol_0. Trichloroethanol:NAD+ oxidoreductase (EC 1.1.1.1), encoded by fig|632245.3.peg.4186 or fig|632245.3.peg.4204 or fig|632245.3.peg.255.

Glycosphingolipid biosynthesis - ganglio series
- CMP-N-acetylneuraminate + GM3 <-> CMP + H+ + GD3 in the cytosol_0. CMP N acetylneuraminate alpha N acetylneuraminyl 2 3 beta D galactoside alpha 2 8 N acetylneuraminyltransferase (EC 2.4.99.8), encoded by fig|632245.3.peg.2083.
- H2O + GM1 <-> Galactose + GM2 in the cytosol_0. D Galactosyl N acetyl D galactosaminyl N acetylneuraminyl D galactosyl D glucosylceramide galactohydrolase (EC 3.2.1.23), encoded by fig|632245.3.peg.425 or fig|632245.3.peg.3649 or fig|632245.3.peg.189 or fig|632245.3.peg.3654.

Fatty acid elongation
- Acetyl-CoA + Butyryl-CoA <-> CoA + 3-Oxohexanoyl-CoA in the cytosol_0. butanoyl CoA acetyl CoA C butanoyltransferase (EC 2.3.1.16, 2.3.1.9), encoded by fig|632245.3.peg.1211.

Zeatin biosynthesis
- ATP + DMAPP <-> PPi + H+ + Isopentenyl-ATP in the cytosol_0. 2-Isopentenyl-diphosphate:ATP delta2-isopentenyltransferase (EC 2.5.1.-, 2.5.1.112), encoded by fig|632245.3.peg.777.
- ADP + DMAPP <-> PPi + H+ + Isopentenyl-ADP in the cytosol_0. 2-Isopentenyl-diphosphate:ADP delta2-isopentenyltransferase (EC 2.5.1.-, 2.5.1.112), encoded by fig|632245.3.peg.777.

vicianin bioactivation
- Mandelonitrile + Vicianose <-> H2O + (R)-Vicianin in the cytosol_0. rxn02604 (EC 3.2.1.119), encoded by fig|632245.3.peg.496 or fig|632245.3.peg.211.

L-lysine biosynthesis V
- NADPH + H+ + N2-Acetyl-L-aminoadipyl-delta-phosphate -> NADP + Phosphate + N2-Acetyl-L-aminoadipate semialdehyde in the cytosol_0. rxn04658 (EC 1.2.1.-), encoded by fig|632245.3.peg.2155.

Sesquiterpenoid and triterpenoid biosynthesis
- Farnesyldiphosphate <-> PPi + H+ + alpha-Farnesene in the cytosol_0. 2E 6E farnesyl diphosphate lyase 3E 6E alpha farnesene forming (EC 4.2.3.46), encoded by fig|632245.3.peg.3819.

Styrene degradation
- H2O + Acrylamide -> NH3 + Acrylate in the cytosol_0. AMID5 (EC 3.5.1.4), encoded by fig|632245.3.peg.737.

sedoheptulose bisphosphate bypass
- ATP + Sedoheptulose7-phosphate <-> ADP + H+ + Sedoheptulose 1,7-bisphosphate in the cytosol_0. ATP:Sedoheptulose 7-phosphate 1-phosphotransferase (EC 2.7.1.11), encoded by fig|632245.3.peg.3403 or fig|632245.3.peg.724.

L-cysteine degradation III
- HCN + Mercaptopyruvate <-> Pyruvate + H+ + Thiocyanate in the cytosol_0. 3-mercaptopyruvate:cyanide sulfurtransferase (EC 2.8.1.2), encoded by fig|632245.3.peg.80.

Monoterpenoid biosynthesis
- H2O + Geranyldiphosphate <-> PPi + H+ + Linalool in the cytosol_0. geranyl-diphosphate diphosphate-lyase [(3R)-linalool-forming] (EC 4.2.3.26), encoded by fig|632245.3.peg.4001.

2'-deoxymugineic acid phytosiderophore biosynthesis
- 3 S-Adenosyl-L-methionine <-> 4 H+ + 3 5-Methylthioadenosine + Nicotianamine in the cytosol_0. S adenosyl L methionine S adenosyl L methionine 3 amino 3 carboxypropyltransferase (EC 2.5.1.43), encoded by fig|632245.3.peg.1085.

L-leucine degradation I
- NAD + CoA + 4MOP -> CO2 + NADH + Isovaleryl-CoA in the cytosol_0. 4 methyl 2 oxopentanoate NAD oxidoreductase CoA mehtylpropanoylating (EC 1.2.1.25), encoded by unknown gene.

enterobacterial common antigen biosynthesis
- Undecaprenylphosphate + UDP-N-acetylglucosamine -> Undecaprenyl diphospho N-acetyl-glucosamine + UMP in the cytosol_0. UDP N acetyl D glucosamine undecaprenyl phosphate N acetyl D glucosamine phosphotransferase (EC 2.7.8.33), encoded by unknown gene.

L-isoleucine degradation I
- NAD + 3MOP + CoA -> CO2 + NADH + 2-Methylbutyryl-CoA in the cytosol_0. S 3 methyl 2 oxopentanoate NAD 2 oxidoreductase CoA methylbutanoylating (EC 1.2.1.-, 1.2.1.25), encoded by unknown gene.